One subsystem of Pseudomonas_SEED_model (gregmedlock/psy_recon), a genome-scale metabolic model of an organism or community that the file does not name: 8 reactions and 8 genes.
The model file names no subsystems; reactions are grouped by the subsystem or pathway that their identifiers have in BiGG, VMH, KEGG or MetaCyc, so a group may be only a fragment of its pathway.

1. 2S 3R 3 hydroxybutane 1 2 3 tricarboxylate pyruvate lyase succinate forming, EC 4.1.3.30
   Methylisocitrate ⇌ Pyruvate + Succinate  (cytosol_0)
   Genes: AAO55801.1

2. Malonyl CoA pyruvate carboxytransferase, EC 2.1.3.1
   Pyruvate + Malonyl-CoA ⇌ Acetyl-CoA + Oxaloacetate  (cytosol_0)
   Genes: AAO58468.1

3. (S)-2-Methyl-3-oxopropanoyl-CoA:pyruvate carboxyltransferase, EC 2.1.3.1
   Pyruvate + D-methylmalonyl-CoA ⇌ Oxaloacetate + Propionyl-CoA  (cytosol_0)
   Genes: AAO58468.1

4. propanoyl CoA oxaloacetate C propanoyltransferase thioester hydrolysing 1 carboxyethyl forming, EC 2.3.3.5, 4.1.3.31
   H2O + Oxaloacetate + Propionyl-CoA → CoA + H+ + 2-Methylcitrate  (cytosol_0)
   Genes: AAO55802.1

5. propanoyl CoA phosphate propanoyltransferase, EC 2.3.1.-, 2.3.1.222, 2.3.1.8
   Phosphate + Propionyl-CoA ⇌ CoA + Propionyl phosphate  (cytosol_0)
   Genes: AAO54696.1

6. ATP propanoate phosphotransferase, EC 2.7.2.1, 2.7.2.15
   ATP + Propionate ⇌ ADP + Propionyl phosphate  (cytosol_0)
   Genes: AAO55189.1

7. 3 oxopropanoate NADP plus oxidoreductase CoA malonylating, EC 1.2.1.-, 1.2.1.18, 1.2.1.75
   NADP + CoA + 3-Oxopropanoate ⇌ NADPH + H+ + Malonyl-CoA  (cytosol_0)
   Genes: AAO57559.1 or AAO55693.1

8. (2S,3R)-3-Hydroxybutane-1,2,3-tricarboxylate hydro-lyase, EC 4.2.1.99
   Methylisocitrate ⇌ H2O + cis-2-Methylaconitate  (cytosol_0)
   Genes: AAO57221.1

Genes: AAO58468.1, AAO55802.1, AAO55801.1, AAO57559.1, AAO55693.1, AAO54696.1, AAO55189.1, AAO57221.1

Subsystem: Propanoate metabolism